Tyrosine, Tryptophan, and Phenylalanine Metabolism in Bacillus licheniformis DSM 13 ATCC 14580 ATCC 14580 DSM 13
Subsystem of EMBL GEMs Bacillus licheniformis DSM 13 ATCC 14580 ATCC 14580 DSM 13, a genome-scale metabolic model of Bacillus licheniformis DSM 13 ATCC 14580 ATCC 14580 DSM 13. It holds 17 reactions and 23 genes.
The model file names no subsystems; reactions are grouped by the subsystem or pathway that their identifiers have in BiGG, VMH, KEGG or MetaCyc, so a group may be only a fragment of its pathway.

1. 3-deoxy-D-arabino-heptulosonate 7-phosphate synthetase, EC 2.5.1.54
   D-Erythrose 4-phosphate + H2O + Phosphoenolpyruvate -> 2-Dehydro-3-deoxy-D-arabino-heptonate 7-phosphate + Phosphate  (cytosol)
   Genes: SR852_RS09290

2. 3-dehydroquinate synthase, EC 4.2.3.4
   2-Dehydro-3-deoxy-D-arabino-heptonate 7-phosphate -> 3-Dehydroquinate + Phosphate  (cytosol)
   Genes: aroB

3. 3-dehydroquinate dehydratase, irreversible, EC 4.2.1.10
   3-Dehydroquinate -> 3-Dehydroshikimate + H2O  (cytosol)
   Genes: aroD or aroQ

4. Shikimate dehydrogenase, EC 1.1.1.282
   3-Dehydroshikimate + H+ + NADPH <-> NADP+ + Shikimate  (cytosol)
   Genes: aroE

5. Shikimate kinase, EC 2.7.1.71
   ATP + Shikimate -> ADP + H+ + Shikimate 5-phosphate  (cytosol)
   Genes: SR852_RS01200

6. 3-phosphoshikimate 1-carboxyvinyltransferase, EC 2.5.1.19
   Phosphoenolpyruvate + Shikimate 5-phosphate <-> 5-O-(1-Carboxyvinyl)-3-phosphoshikimate + Phosphate  (cytosol)
   Genes: aroA

7. Chorismate synthase, EC 4.2.3.5
   5-O-(1-Carboxyvinyl)-3-phosphoshikimate -> Chorismate + Phosphate  (cytosol)
   Genes: aroC

8. Anthranilate synthase, EC 4.1.3.27
   Chorismate + L-Glutamine -> Anthranilate + L-Glutamate + H+ + Pyruvate  (cytosol)
   Genes: pabA and trpE

9. Anthranilate phosphoribosyltransferase, EC 2.4.2.18
   Anthranilate + 5-Phospho-alpha-D-ribose 1-diphosphate -> Diphosphate + N-(5-Phospho-D-ribosyl)anthranilate  (cytosol)
   Genes: trpD or WP_009329543.1

10. Phosphoribosylanthranilate isomerase (irreversible), EC 5.3.1.24
   N-(5-Phospho-D-ribosyl)anthranilate -> 1-(2-Carboxyphenylamino)-1-deoxy-D-ribulose 5-phosphate  (cytosol)
   Genes: SR852_RS12860

11. Indole-3-glycerol-phosphate synthase, EC 4.1.1.48
   1-(2-Carboxyphenylamino)-1-deoxy-D-ribulose 5-phosphate + H+ -> C'-(3-Indolyl)-glycerol 3-phosphate + CO2 + H2O  (cytosol)
   Genes: trpC

12. Tryptophan synthase (indoleglycerol phosphate), EC 4.2.1.20
   C'-(3-Indolyl)-glycerol 3-phosphate + L-Serine -> Glyceraldehyde 3-phosphate + H2O + L-Tryptophan  (cytosol)
   Genes: trpA and trpB

13. Phenylalanine transaminase, EC 2.6.1.9
   2-Oxoglutarate + L-Phenylalanine <-> L-Glutamate + Phenylpyruvate  (cytosol)
   Genes: hisC or hisH or WP_011201610.1

14. Tyrosine transaminase, EC 2.6.1.1, 2.6.1.5, 2.6.1.57
   2-Oxoglutarate + L-Tyrosine <-> 3-(4-Hydroxyphenyl)pyruvate + L-Glutamate  (cytosol)
   Genes: hisC or hisH

15. Chorismate mutase, EC 5.4.99.5
   Chorismate -> Prephenate  (cytosol)
   Genes: aroH or SR852_RS10300 or SR852_RS09290

16. Prephenate dehydrogenase, EC 1.3.1.12
   NAD+ + Prephenate -> 3-(4-Hydroxyphenyl)pyruvate + CO2 + NADH  (cytosol)
   Genes: SR852_RS12880

17. Prephenate dehydratase, EC 4.2.1.91
   H+ + Prephenate -> CO2 + H2O + Phenylpyruvate  (cytosol)
   Genes: WP_003184017.1

Genes: trpD, WP_009329543.1, pabA, trpE, aroH, SR852_RS10300, SR852_RS09290, aroC, aroB, aroD, aroQ, trpC, hisC, hisH, WP_011201610.1, SR852_RS12880, WP_003184017.1, SR852_RS12860, aroA, aroE, SR852_RS01200, trpA, trpB